One subsystem of SRR9274610.asm1 (Gibbons-Lab/2021_microbiome_course_data), a genome-scale metabolic model of an organism or community that the file does not name: 52 reactions and 9 genes.
The model file names no subsystems; reactions are grouped by the subsystem or pathway that their identifiers have in BiGG, VMH, KEGG or MetaCyc, so a group may be only a fragment of its pathway.

1. 1,4-alpha-D-glucan transport via diffusion (extracellular to periplasm) irreversible, EC 2.4.1.161
   1,4-alpha-D-glucan [extracellular space] → 1,4-alpha-D-glucan [periplasm]

2. 2 5 diketo D gluconate transport via diffusion  extracellular to periplasm
   2,5-diketo-D-gluconate [extracellular space] ⇌ 2,5-diketo-D-gluconate [periplasm]

3. Ketogluconate transport via diffusion  extracellular to periplasm
   2-Dehydro-D-gluconate [extracellular space] ⇌ 2-Dehydro-D-gluconate [periplasm]

4. 3-methylbutanoic acid transport via diffusion (extracellular to periplasm)
   3-Methylbutanoic acid [extracellular space] ⇌ 3-Methylbutanoic acid [periplasm]
   Genes: k141_77_19

5. 4-hydroxybenzaldehyde transport via diffusion (extracellular to periplasm)
   4-Hydroxybenzaldehyde [extracellular space] ⇌ 4-Hydroxybenzaldehyde [periplasm]
   Genes: k141_77_19

6. 4-Hydroxybenzoate transport (extracellular)
   4-Hydroxybenzoate [extracellular space] ⇌ 4-Hydroxybenzoate [periplasm]
   Genes: k141_77_19

7. 4 Oxopentanoate transport via diffusion
   4 Oxopentanoate [extracellular space] ⇌ 4 Oxopentanoate [periplasm]

8. Ampicilin transport  extracellular
   Ampicillin [extracellular space] ⇌ Ampicillin [periplasm]

9. Arsenate transporter (extracellular to periplasm)
   Arsenate [extracellular space] ⇌ Arsenate [periplasm]
   Genes: k141_77_19

10. Benzoate transport via diffusion (extracellular to periplasm)
   Benzoate [extracellular space] ⇌ Benzoate [periplasm]
   Genes: k141_77_19

11. L Carnosine transport via diffusion  extracellular to periplasm
   L-Carnosine [extracellular space] ⇌ L-Carnosine [periplasm]

12. Chloramphenicol transport via TolC system
   Chloramphenicol [periplasm] + H+ [periplasm] → Chloramphenicol [extracellular space] + H+ [cytosol]
   Genes: k141_69_54 or (k141_104_138 and k141_137_70) or (k141_137_70 and k141_67_22) or (k141_104_138 and k141_137_69 and k141_137_70)

13. Co transport via diffusion (extracellular to periplasm)
   Carbon monoxide [extracellular space] ⇌ Carbon monoxide [periplasm]
   Genes: none (spontaneous)

14. Cromate transport via diffusion (extracellular to periplasm)
   Chromate [extracellular space] ⇌ Chromate [periplasm]
   Genes: k141_77_19

15. Doxorubicin transport via TolC system
   Doxorubicin [periplasm] + H+ [periplasm] → Doxorubicin [extracellular space] + H+ [cytosol]
   Genes: (k141_104_138 and k141_137_70) or (k141_137_70 and k141_67_22)

16. Ferric-dicitrate transport via ton system (extracellular)
   Fe(III)dicitrate [extracellular space] + H+ [periplasm] → Fe(III)dicitrate [periplasm] + H+ [cytosol]
   Genes: k141_106_107

17. Fe-enterobactin transport via ton system (extracellular)
   Fe-enterobactin [extracellular space] + H+ [periplasm] → Fe-enterobactin [periplasm] + H+ [cytosol]
   Genes: k141_106_100

18. Fusidic acid transport via TolC system
   Fusidic acid [periplasm] + H+ [periplasm] → Fusidic acid [extracellular space] + H+ [cytosol]
   Genes: (k141_104_138 and k141_137_70) or (k141_137_70 and k141_67_22)

19. Guanine transport via diffusion (extracellular to periplasm)
   Guanine [extracellular space] ⇌ Guanine [periplasm]
   Genes: k141_77_19

20. Bicarbonate transport via diffusion (extracellular to periplasm)
   Bicarbonate [extracellular space] ⇌ Bicarbonate [periplasm]

21. Heptanoate transport via diffusion  extracellular to periplasm
   Heptanoate [extracellular space] → Heptanoate [periplasm]

22. Isobutyrate transport via diffusion (extracellular to periplasm)
   Isobutyrate [extracellular space] ⇌ Isobutyrate [periplasm]
   Genes: k141_77_19

23. L-cysteate transport via ABC system  (extracellular to periplasm)
   L-Cysteate [extracellular space] ⇌ L-Cysteate [periplasm]
   Genes: k141_77_19

24. MaltoseMaltotriose transport via diffusion (extracellular to periplasm) irreversible
   Maltose [extracellular space] → Maltose [periplasm]

25. M xylene  outer membrane porin transport
   M-Xylene [extracellular space] ⇌ M-Xylene [periplasm]

26. Nitrogen exchange, diffusion (extra-organism to periplasm)
   Nitrogen [extracellular space] ⇌ Nitrogen [periplasm]
   Genes: k141_77_19

27. Oxalate:Formate antiporter (extracellular to periplasm)
   Oxalate [extracellular space] ⇌ Oxalate [periplasm]
   Genes: k141_77_19

28. Phenylethanol transport difusion
   Phenylethyl alcohol [extracellular space] ⇌ Phenylethyl alcohol [periplasm]

29. 1  Phenyldecanoic acid transport via diffusion  extracellular to periplasm
   10 Phenyldecanoic acid [extracellular space] → 10 Phenyldecanoic acid [periplasm]

30. 7 Phenylheptanoic acid transport via diffusion  extracellular to periplasm
   7 Phenylheptanoic acid [extracellular space] → 7 Phenylheptanoic acid [periplasm]

31. 6 Phenylhexanoic transport via diffusion  extracellular to periplasm
   6 Phenylhexanoic acid [extracellular space] → 6 Phenylhexanoic acid [periplasm]

32. 9 Phenylnonanoic acid transport via diffusion  extracellular to periplasm
   9 Phenylnonanoic acid [extracellular space] → 9 Phenylnonanoic acid [periplasm]

33. 8 Phenyloctanoic acid transport via diffusion  extracellular to periplasm
   8 Phenyloctanoic acid [extracellular space] → 8 Phenyloctanoic acid [periplasm]

34. 5 Phenylvaleric acid transport via diffusion  extracellular to periplasm
   5 phenylvaleric acid [extracellular space] → 5 phenylvaleric acid [periplasm]

35. Propanol transport via diffusion (extracellular to periplasm)
   1-Propanol [extracellular space] ⇌ 1-Propanol [periplasm]
   Genes: k141_77_19

36. Pentanoate transport via diffusion (extracellular to periplasm)
   Pentanoate [extracellular space] ⇌ Pentanoate [periplasm]
   Genes: k141_77_19

37. P xylene  outer membrane porin transport
   P-methyltoluene [extracellular space] ⇌ P-methyltoluene [periplasm]

38. R 3 Hydroxyphenyl acid transport diffusion C100  extracellularperiplasm
   3 Hydroxy 10 phenyldecanoic acid [periplasm] ⇌ 3 Hydroxy 10 phenyldecanoic acid [extracellular space]

39. R 3 Hydroxyphenyl acid transport diffusion C50  extracellularperiplasm
   3 Hydroxy 5 phenylpentanoic acic [periplasm] ⇌ 3 Hydroxy 5 phenylpentanoic acic [extracellular space]

40. R 3 Hydroxyphenyl acid transport diffusion C60  extracellularperiplasm
   3 Hydroxy 6 phenylhexanoic acid [periplasm] ⇌ 3 Hydroxy 6 phenylhexanoic acid [extracellular space]

41. R 3 Hydroxyphenyl acid transport diffusion C70  extracellularperiplasm
   3 Hydroxy 7 phenylheptanoic acid [periplasm] ⇌ 3 Hydroxy 7 phenylheptanoic acid [extracellular space]

42. R 3 Hydroxyphenyl acid transport diffusion C80  extracellularperiplasm
   3 Hydroxy 8 phenyloctanoic acid [periplasm] ⇌ 3 Hydroxy 8 phenyloctanoic acid [extracellular space]

43. R 3 Hydroxyphenyl acid transport diffusion C90  extracellularperiplasm
   3 Hydroxy 9 phenylnonanoic acid [periplasm] ⇌ 3 Hydroxy 9 phenylnonanoic acid [extracellular space]

44. Salmochelin S4 Fe III transport via ton system extracellular
   H+ [periplasm] + Salmochelin-S4-Fe-III [extracellular space] → H+ [cytosol] + Salmochelin-S4-Fe-III [periplasm]
   Genes: k141_106_107

45. Siroheme ton dependend transport system  extracellular to periplasm
   H+ [periplasm] + Siroheme [extracellular space] → H+ [cytosol] + Siroheme [periplasm]
   Genes: k141_48_81

46. Trinitrotoluene transport via diffusion  extracellular to periplasm  irreversible
   2 4 6 Trinitrotoluene [extracellular space] → 2 4 6 Trinitrotoluene [periplasm]

47. Toluene  outer membrane porin transport
   Toluene [extracellular space] ⇌ Toluene [periplasm]
   Genes: k141_77_19

48. Tetracycline transport via TolC system
   H+ [periplasm] + Tetracycline [periplasm] → H+ [cytosol] + Tetracycline [extracellular space]
   Genes: k141_69_54 or (k141_104_138 and k141_137_70) or (k141_137_70 and k141_67_22) or (k141_104_138 and k141_137_69 and k141_137_70)

49. Novobiocin transport via diffusion (extracellular to periplasm)
   Novobiocin [extracellular space] ⇌ Novobiocin [periplasm]
   Genes: none (spontaneous)

50. Novobiocin transport via TolC system
   H+ [periplasm] + Novobiocin [periplasm] → H+ [cytosol] + Novobiocin [extracellular space]
   Genes: (k141_104_138 and k141_137_70) or (k141_137_70 and k141_67_22)

51. Protoheme transport irreversible out via diffusion (periplasm to extracellular)
   Protoheme [periplasm] → Protoheme [extracellular space]

52. Heme ton dependend transport system  extracellular to periplasm
   H+ [periplasm] + Protoheme [extracellular space] → H+ [cytosol] + Protoheme [periplasm]
   Genes: k141_48_81

Genes: k141_77_19, k141_69_54, k141_104_138, k141_137_70, k141_67_22, k141_137_69, k141_106_107, k141_106_100, k141_48_81

Subsystem: Transport, Outer Membrane